Pathway: Fatty acid biosynthesis - Listeria monocytogenes ATCC 19117 (serotype 4d)
KEGG pathway lmoa00061
Organism: Listeria monocytogenes ATCC 19117 (serotype 4d) (Prokaryotes > Bacteria > Bacilli > Listeria)
The steps and any description are KEGG's general ones. This genome's genes are matched to them by orthology.
Class: Metabolism > Lipid metabolism

## Fatty acid biosynthesis, elongation (module M00083, complete in this genome)
1. Acetyl-[acyl-carrier protein] + Malonyl-[acyl-carrier protein] => Acetoacetyl-[acp]. Acetyl-[acyl-carrier protein] + Malonyl-[acyl-carrier protein] <=> Acetoacetyl-[acp] + CO2 + Acyl-carrier protein (R04355, EC 2.3.1.179). Catalysed by 3-oxoacyl-[acyl-carrier-protein] synthase II: fabF (LMOATCC19117_2226).
2. Acetoacetyl-[acp] <=> (3R)-3-Hydroxybutanoyl-[acyl-carrier protein]. (3R)-3-Hydroxybutanoyl-[acyl-carrier protein] + NADP+ <=> Acetoacetyl-[acp] + NADPH + H+ (R04533, EC 1.1.1.100). Catalysed by 3-oxoacyl-[acyl-carrier protein] reductase: LMOATCC19117_1403, fabG (LMOATCC19117_1824), LMOATCC19117_2826.
3. (3R)-3-Hydroxybutanoyl-[acyl-carrier protein] <=> But-2-enoyl-[acyl-carrier protein]. (3R)-3-Hydroxybutanoyl-[acyl-carrier protein] <=> But-2-enoyl-[acyl-carrier protein] + H2O (R04428, EC 4.2.1.59). Catalysed by 3-hydroxyacyl-[acyl-carrier-protein] dehydratase: fabZ (LMOATCC19117_2534).
4. But-2-enoyl-[acyl-carrier protein] <=> Butyryl-[acp]. Butyryl-[acp] + NAD+ <=> But-2-enoyl-[acyl-carrier protein] + NADH + H+ (R04429, EC 1.3.1.9). Catalysed by enoyl-[acyl-carrier protein] reductase I: fabI (LMOATCC19117_0991); enoyl-[acyl-carrier protein] reductase II: LMOATCC19117_0831. Alternatively: Butyryl-[acp] + NADP+ <=> But-2-enoyl-[acyl-carrier protein] + NADPH + H+ (R04430, EC 1.3.1.10, 1.3.1.104). Catalysed by enoyl-[acyl-carrier protein] reductase I: fabI; enoyl-[acyl-carrier protein] reductase III: fabL (LMOATCC19117_1703).
5. Butyryl-[acp] + Malonyl-[acyl-carrier protein] => 3-Oxohexanoyl-[acp]. Butyryl-[acp] + Malonyl-[acyl-carrier protein] <=> 3-Oxohexanoyl-[acp] + CO2 + Acyl-carrier protein (R04952, EC 2.3.1.179). Catalysed by 3-oxoacyl-[acyl-carrier-protein] synthase II: fabF.
6. 3-Oxohexanoyl-[acp] <=> (3R)-3-Hydroxyhexanoyl-[acyl-carrier protein]. (3R)-3-Hydroxyhexanoyl-[acyl-carrier protein] + NADP+ <=> 3-Oxohexanoyl-[acp] + NADPH + H+ (R04953, EC 1.1.1.100). Catalysed by 3-oxoacyl-[acyl-carrier protein] reductase: LMOATCC19117_1403, fabG, LMOATCC19117_2826.
7. (3R)-3-Hydroxyhexanoyl-[acyl-carrier protein] <=> trans-Hex-2-enoyl-[acp]. (3R)-3-Hydroxyhexanoyl-[acyl-carrier protein] <=> trans-Hex-2-enoyl-[acp] + H2O (R04954, EC 4.2.1.59). Catalysed by 3-hydroxyacyl-[acyl-carrier-protein] dehydratase: fabZ.
8. trans-Hex-2-enoyl-[acp] <=> Hexanoyl-[acp]. Hexanoyl-[acp] + NAD+ <=> trans-Hex-2-enoyl-[acp] + NADH + H+ (R04955, EC 1.3.1.9). Catalysed by enoyl-[acyl-carrier protein] reductase I: fabI; enoyl-[acyl-carrier protein] reductase II: LMOATCC19117_0831. Alternatively: Hexanoyl-[acp] + NADP+ <=> trans-Hex-2-enoyl-[acp] + NADPH + H+ (R04956, EC 1.3.1.10, 1.3.1.104). Catalysed by enoyl-[acyl-carrier protein] reductase I: fabI; enoyl-[acyl-carrier protein] reductase III: fabL.
9. Hexanoyl-[acp] + Malonyl-[acyl-carrier protein] => 3-Oxooctanoyl-[acp]. Hexanoyl-[acp] + Malonyl-[acyl-carrier protein] <=> 3-Oxooctanoyl-[acp] + CO2 + Acyl-carrier protein (R04957, EC 2.3.1.179). Catalysed by 3-oxoacyl-[acyl-carrier-protein] synthase II: fabF.
10. 3-Oxooctanoyl-[acp] <=> (3R)-3-Hydroxyoctanoyl-[acyl-carrier protein]. (3R)-3-Hydroxyoctanoyl-[acyl-carrier protein] + NADP+ <=> 3-Oxooctanoyl-[acp] + NADPH + H+ (R04536, EC 1.1.1.100). Catalysed by 3-oxoacyl-[acyl-carrier protein] reductase: LMOATCC19117_1403, fabG, LMOATCC19117_2826.
11. (3R)-3-Hydroxyoctanoyl-[acyl-carrier protein] <=> trans-Oct-2-enoyl-[acp]. (3R)-3-Hydroxyoctanoyl-[acyl-carrier protein] <=> trans-Oct-2-enoyl-[acp] + H2O (R04537, EC 4.2.1.59). Catalysed by 3-hydroxyacyl-[acyl-carrier-protein] dehydratase: fabZ.
12. trans-Oct-2-enoyl-[acp] <=> Octanoyl-[acp]. Octanoyl-[acp] + NAD+ <=> trans-Oct-2-enoyl-[acp] + NADH + H+ (R04958, EC 1.3.1.9). Catalysed by enoyl-[acyl-carrier protein] reductase I: fabI; enoyl-[acyl-carrier protein] reductase II: LMOATCC19117_0831. Alternatively: Octanoyl-[acp] + NADP+ <=> trans-Oct-2-enoyl-[acp] + NADPH + H+ (R04959, EC 1.3.1.10, 1.3.1.104). Catalysed by enoyl-[acyl-carrier protein] reductase I: fabI; enoyl-[acyl-carrier protein] reductase III: fabL.
13. Octanoyl-[acp] + Malonyl-[acyl-carrier protein] => 3-Oxodecanoyl-[acp]. Octanoyl-[acp] + Malonyl-[acyl-carrier protein] <=> 3-Oxodecanoyl-[acp] + CO2 + Acyl-carrier protein (R04960, EC 2.3.1.179). Catalysed by 3-oxoacyl-[acyl-carrier-protein] synthase II: fabF.
14. 3-Oxodecanoyl-[acp] <=> (3R)-3-Hydroxydecanoyl-[acyl-carrier protein]. (3R)-3-Hydroxydecanoyl-[acyl-carrier protein] + NADP+ <=> 3-Oxodecanoyl-[acp] + NADPH (R04534, EC 1.1.1.100). Catalysed by 3-oxoacyl-[acyl-carrier protein] reductase: LMOATCC19117_1403, fabG, LMOATCC19117_2826.
15. (3R)-3-Hydroxydecanoyl-[acyl-carrier protein] <=> trans-Dec-2-enoyl-[acp]. (3R)-3-Hydroxydecanoyl-[acyl-carrier protein] <=> trans-Dec-2-enoyl-[acp] + H2O (R04535, EC 4.2.1.59). Catalysed by 3-hydroxyacyl-[acyl-carrier-protein] dehydratase: fabZ.
16. trans-Dec-2-enoyl-[acp] <=> Decanoyl-[acp]. Decanoyl-[acp] + NAD+ <=> trans-Dec-2-enoyl-[acp] + NADH + H+ (R04961, EC 1.3.1.9). Catalysed by enoyl-[acyl-carrier protein] reductase I: fabI; enoyl-[acyl-carrier protein] reductase II: LMOATCC19117_0831. Alternatively: Decanoyl-[acp] + NADP+ <=> trans-Dec-2-enoyl-[acp] + NADPH + H+ (R04962, EC 1.3.1.10, 1.3.1.104). Catalysed by enoyl-[acyl-carrier protein] reductase I: fabI; enoyl-[acyl-carrier protein] reductase III: fabL.
17. Decanoyl-[acp] + Malonyl-[acyl-carrier protein] => 3-Oxododecanoyl-[acp]. Decanoyl-[acp] + Malonyl-[acyl-carrier protein] <=> 3-Oxododecanoyl-[acp] + CO2 + Acyl-carrier protein (R04963, EC 2.3.1.179). Catalysed by 3-oxoacyl-[acyl-carrier-protein] synthase II: fabF.
18. 3-Oxododecanoyl-[acp] <=> (3R)-3-Hydroxydodecanoyl-[acyl-carrier protein]. (3R)-3-Hydroxydodecanoyl-[acyl-carrier protein] + NADP+ <=> 3-Oxododecanoyl-[acp] + NADPH + H+ (R04964, EC 1.1.1.100). Catalysed by 3-oxoacyl-[acyl-carrier protein] reductase: LMOATCC19117_1403, fabG, LMOATCC19117_2826.
19. (3R)-3-Hydroxydodecanoyl-[acyl-carrier protein] <=> trans-Dodec-2-enoyl-[acp]. (3R)-3-Hydroxydodecanoyl-[acyl-carrier protein] <=> trans-Dodec-2-enoyl-[acp] + H2O (R04965, EC 4.2.1.59). Catalysed by 3-hydroxyacyl-[acyl-carrier-protein] dehydratase: fabZ.
20. trans-Dodec-2-enoyl-[acp] <=> Dodecanoyl-[acyl-carrier protein]. Dodecanoyl-[acyl-carrier protein] + NAD+ <=> trans-Dodec-2-enoyl-[acp] + NADH + H+ (R04724, EC 1.3.1.9). Catalysed by enoyl-[acyl-carrier protein] reductase I: fabI; enoyl-[acyl-carrier protein] reductase II: LMOATCC19117_0831. Alternatively: Dodecanoyl-[acyl-carrier protein] + NADP+ <=> trans-Dodec-2-enoyl-[acp] + NADPH + H+ (R04725, EC 1.3.1.10, 1.3.1.104). Catalysed by enoyl-[acyl-carrier protein] reductase I: fabI; enoyl-[acyl-carrier protein] reductase III: fabL.
21. Dodecanoyl-[acyl-carrier protein] + Malonyl-[acyl-carrier protein] => 3-Oxotetradecanoyl-[acp]. Dodecanoyl-[acyl-carrier protein] + Malonyl-[acyl-carrier protein] <=> 3-Oxotetradecanoyl-[acp] + CO2 + Acyl-carrier protein (R04726, EC 2.3.1.179). Catalysed by 3-oxoacyl-[acyl-carrier-protein] synthase II: fabF.
22. 3-Oxotetradecanoyl-[acp] <=> (3R)-3-Hydroxytetradecanoyl-[acyl-carrier protein]. (3R)-3-Hydroxytetradecanoyl-[acyl-carrier protein] + NADP+ <=> 3-Oxotetradecanoyl-[acp] + NADPH + H+ (R04566, EC 1.1.1.100). Catalysed by 3-oxoacyl-[acyl-carrier protein] reductase: LMOATCC19117_1403, fabG, LMOATCC19117_2826.
23. (3R)-3-Hydroxytetradecanoyl-[acyl-carrier protein] <=> trans-Tetradec-2-enoyl-[acp]. (3R)-3-Hydroxytetradecanoyl-[acyl-carrier protein] <=> trans-Tetradec-2-enoyl-[acp] + H2O (R04568, EC 4.2.1.59). Catalysed by 3-hydroxyacyl-[acyl-carrier-protein] dehydratase: fabZ.
24. trans-Tetradec-2-enoyl-[acp] <=> Tetradecanoyl-[acp]. Tetradecanoyl-[acp] + NAD+ <=> trans-Tetradec-2-enoyl-[acp] + NADH + H+ (R04966, EC 1.3.1.9). Catalysed by enoyl-[acyl-carrier protein] reductase I: fabI; enoyl-[acyl-carrier protein] reductase II: LMOATCC19117_0831. Alternatively: Tetradecanoyl-[acp] + NADP+ <=> trans-Tetradec-2-enoyl-[acp] + NADPH + H+ (R04967, EC 1.3.1.10, 1.3.1.104). Catalysed by enoyl-[acyl-carrier protein] reductase I: fabI; enoyl-[acyl-carrier protein] reductase III: fabL.
25. Tetradecanoyl-[acp] + Malonyl-[acyl-carrier protein] => 3-Oxohexadecanoyl-[acp]. Tetradecanoyl-[acp] + Malonyl-[acyl-carrier protein] <=> 3-Oxohexadecanoyl-[acp] + CO2 + Acyl-carrier protein (R04968, EC 2.3.1.179). Catalysed by 3-oxoacyl-[acyl-carrier-protein] synthase II: fabF.
26. 3-Oxohexadecanoyl-[acp] <=> (3R)-3-Hydroxypalmitoyl-[acyl-carrier protein]. (3R)-3-Hydroxypalmitoyl-[acyl-carrier protein] + NADP+ <=> 3-Oxohexadecanoyl-[acp] + NADPH + H+ (R04543, EC 1.1.1.100). Catalysed by 3-oxoacyl-[acyl-carrier protein] reductase: LMOATCC19117_1403, fabG, LMOATCC19117_2826.
27. (3R)-3-Hydroxypalmitoyl-[acyl-carrier protein] <=> trans-Hexadec-2-enoyl-[acp]. (3R)-3-Hydroxypalmitoyl-[acyl-carrier protein] <=> trans-Hexadec-2-enoyl-[acp] + H2O (R04544, EC 4.2.1.59). Catalysed by 3-hydroxyacyl-[acyl-carrier-protein] dehydratase: fabZ.
28. trans-Hexadec-2-enoyl-[acp] <=> Hexadecanoyl-[acp]. Hexadecanoyl-[acp] + NAD+ <=> trans-Hexadec-2-enoyl-[acp] + NADH + H+ (R04969, EC 1.3.1.9). Catalysed by enoyl-[acyl-carrier protein] reductase I: fabI; enoyl-[acyl-carrier protein] reductase II: LMOATCC19117_0831. Alternatively: Hexadecanoyl-[acp] + NADP+ <=> trans-Hexadec-2-enoyl-[acp] + NADPH + H+ (R04970, EC 1.3.1.10, 1.3.1.104). Catalysed by enoyl-[acyl-carrier protein] reductase I: fabI; enoyl-[acyl-carrier protein] reductase III: fabL.

## Fatty acid biosynthesis, initiation (module M00082, complete in this genome)
1. Acetyl-CoA <=> Malonyl-CoA. ATP + Acetyl-CoA + HCO3- <=> ADP + Orthophosphate + Malonyl-CoA (R00742, EC 6.4.1.2). Catalysed by acetyl-CoA carboxylase, biotin carboxylase subunit: accC (LMOATCC19117_1364); acetyl-CoA carboxylase carboxyl transferase subunit alpha: accA (LMOATCC19117_1583); acetyl-CoA carboxylase carboxyl transferase subunit beta: accD (LMOATCC19117_1584); acetyl-CoA carboxylase biotin carboxyl carrier protein: accB (LMOATCC19117_1363).
2. Malonyl-CoA => Malonyl-[acyl-carrier protein]. Malonyl-CoA + Acyl-carrier protein <=> CoA + Malonyl-[acyl-carrier protein] (R01626, EC 2.3.1.39). Catalysed by [acyl-carrier-protein] S-malonyltransferase: fabD (LMOATCC19117_1825).
3. From the substrate of step 1: Acetyl-CoA => Acetyl-[acyl-carrier protein]. Reaction R01624. No gene is listed for this step.
4. Acetyl-[acyl-carrier protein] + Malonyl-[acyl-carrier protein] => Acetoacetyl-[acp]. Reaction R04355 (fabF), as in step 1 of module M00083.
  Alternative to steps 3-4: Acetyl-CoA + Malonyl-[acyl-carrier protein] => Acetoacetyl-[acp]. Acetyl-CoA + Malonyl-[acyl-carrier protein] <=> Acetoacetyl-[acp] + CoA + CO2 (R10707, EC 2.3.1.180). Catalysed by 3-oxoacyl-[acyl-carrier-protein] synthase III: fabH (LMOATCC19117_2227).

## Further reactions
  Acyl-[acyl-carrier protein] + Malonyl-[acyl-carrier protein] => 3-Oxoacyl-[acyl-carrier protein]. Acyl-[acyl-carrier protein] + Malonyl-[acyl-carrier protein] <=> 3-Oxoacyl-[acyl-carrier protein] + CO2 + Acyl-carrier protein (R02768, EC 2.3.1.179). Catalysed by 3-oxoacyl-[acyl-carrier-protein] synthase II: fabF.
  3-Oxoacyl-[acyl-carrier protein] <=> (3R)-3-Hydroxyacyl-[acyl-carrier protein]. (3R)-3-Hydroxyacyl-[acyl-carrier protein] + NADP+ <=> 3-Oxoacyl-[acyl-carrier protein] + NADPH + H+ (R02767, EC 1.1.1.100). Catalysed by 3-oxoacyl-[acyl-carrier protein] reductase: LMOATCC19117_1403, fabG, LMOATCC19117_2826.
  (3R)-3-Hydroxyacyl-[acyl-carrier protein] <=> trans-2,3-Dehydroacyl-[acyl-carrier protein]. (3R)-3-Hydroxyacyl-[acyl-carrier protein] <=> trans-2,3-Dehydroacyl-[acyl-carrier protein] + H2O (R10208, EC 4.2.1.59). Catalysed by 3-hydroxyacyl-[acyl-carrier-protein] dehydratase: fabZ.
  trans-2,3-Dehydroacyl-[acyl-carrier protein] <=> Acyl-[acyl-carrier protein]. Acyl-[acyl-carrier protein] + NAD+ <=> trans-2,3-Dehydroacyl-[acyl-carrier protein] + NADH + H+ (R01403, EC 1.3.1.9). Catalysed by enoyl-[acyl-carrier protein] reductase I: fabI; enoyl-[acyl-carrier protein] reductase II: LMOATCC19117_0831.
  trans-2,3-Dehydroacyl-[acyl-carrier protein] <=> Acyl-[acyl-carrier protein]. Acyl-[acyl-carrier protein] + NADP+ <=> trans-2,3-Dehydroacyl-[acyl-carrier protein] + NADPH + H+ (R01404, EC 1.3.1.10, 1.3.1.104). Catalysed by enoyl-[acyl-carrier protein] reductase I: fabI; enoyl-[acyl-carrier protein] reductase III: fabL.
  Hexadecanoyl-[acp] + Malonyl-[acyl-carrier protein] => 3-Oxostearoyl-[acp]. Hexadecanoyl-[acp] + Malonyl-[acyl-carrier protein] <=> 3-Oxostearoyl-[acp] + Acyl-carrier protein + CO2 (R07762, EC 2.3.1.179). Catalysed by 3-oxoacyl-[acyl-carrier-protein] synthase II: fabF.
  3-Oxostearoyl-[acp] <=> (3R)-3-Hydroxyoctadecanoyl-[acyl-carrier protein]. 3-Oxostearoyl-[acp] + NADPH + H+ <=> (3R)-3-Hydroxyoctadecanoyl-[acyl-carrier protein] + NADP+ (R07763, EC 1.1.1.100). Catalysed by 3-oxoacyl-[acyl-carrier protein] reductase: LMOATCC19117_1403, fabG, LMOATCC19117_2826.
  (3R)-3-Hydroxyoctadecanoyl-[acyl-carrier protein] <=> (2E)-Octadecenoyl-[acp]. (3R)-3-Hydroxyoctadecanoyl-[acyl-carrier protein] <=> (2E)-Octadecenoyl-[acp] + H2O (R07764, EC 2.3.1.-, 4.2.1.-). Catalysed by 3-hydroxyacyl-[acyl-carrier-protein] dehydratase: fabZ.
  (2E)-Octadecenoyl-[acp] <=> Octadecanoyl-[acyl-carrier protein]. (2E)-Octadecenoyl-[acp] + NADH + H+ <=> Octadecanoyl-[acyl-carrier protein] + NAD+ (R07765, EC 1.3.1.9). Catalysed by enoyl-[acyl-carrier protein] reductase I: fabI; enoyl-[acyl-carrier protein] reductase II: LMOATCC19117_0831.

## Other genes on the map
  acpA (LMOATCC19117_1823): acyl carrier protein [K02078]

## Compounds on the reference map, across all species
Acetyl-CoA; Malonyl-CoA; Palmitoyl-CoA; Acyl-[acyl-carrier protein]; Acyl-carrier protein; Hexadecanoic acid; Malonate; Long-chain fatty acid; 3-Oxoacyl-[acyl-carrier protein]; trans-2,3-Dehydroacyl-[acyl-carrier protein]; (9Z)-Octadecenoic acid; Oleoyl-[acyl-carrier protein]; Malonyl-[acyl-carrier protein]; (3R)-3-Hydroxyacyl-[acyl-carrier protein]; Octadecanoic acid; Decanoic acid; Dodecanoic acid; Long-chain acyl-CoA; Acetyl-[acyl-carrier protein]; Octadecanoyl-[acyl-carrier protein]; cis-Dec-3-enoyl-[acp]; But-2-enoyl-[acyl-carrier protein]; (3R)-3-Hydroxybutanoyl-[acyl-carrier protein]; (3R)-3-Hydroxydecanoyl-[acyl-carrier protein]; (3R)-3-Hydroxyoctanoyl-[acyl-carrier protein]; (3R)-3-Hydroxypalmitoyl-[acyl-carrier protein]; (3R)-3-Hydroxytetradecanoyl-[acyl-carrier protein]; Dodecanoyl-[acyl-carrier protein]; Acetoacetyl-[acp]; Butyryl-[acp]; 3-Oxohexanoyl-[acp]; (3R)-3-Hydroxyhexanoyl-[acyl-carrier protein]; trans-Hex-2-enoyl-[acp]; Hexanoyl-[acp]; 3-Oxooctanoyl-[acp]; trans-Oct-2-enoyl-[acp]; Octanoyl-[acp]; 3-Oxodecanoyl-[acp]; trans-Dec-2-enoyl-[acp]; Decanoyl-[acp]; 3-Oxododecanoyl-[acp]; (3R)-3-Hydroxydodecanoyl-[acyl-carrier protein]; trans-Dodec-2-enoyl-[acp]; 3-Oxotetradecanoyl-[acp]; trans-Tetradec-2-enoyl-[acp]; Tetradecanoyl-[acp]; 3-Oxohexadecanoyl-[acp]; trans-Hexadec-2-enoyl-[acp]; Hexadecanoyl-[acp]; Octanoic acid; Tetradecanoic acid; (9Z)-Hexadecenoic acid; 3-Oxostearoyl-[acp]; (3R)-3-Hydroxyoctadecanoyl-[acyl-carrier protein]; (2E)-Octadecenoyl-[acp]; Hexadecenoyl-[acyl-carrier protein]; Long-chain acyl-[acyl-carrier protein]; n-7 Unsaturated acyl-[acyl-carrier protein]

## Modules complete in this genome
  Fatty acid biosynthesis, initiation (M00082)
  Fatty acid biosynthesis, elongation (M00083)

## Related pathways
  Citrate cycle (TCA cycle); Fatty acid degradation; beta-Alanine metabolism; Glycerolipid metabolism; Glycerophospholipid metabolism; Pyruvate metabolism; Lipoic acid metabolism
